One subsystem of SRR9220534.asm1 (Gibbons-Lab/2021_microbiome_course_data), a genome-scale metabolic model of an organism or community that the file does not name: 53 reactions and 41 genes.
The model file names no subsystems; reactions are grouped by the subsystem or pathway that their identifiers have in BiGG, VMH, KEGG or MetaCyc, so a group may be only a fragment of its pathway.

1. 3-hydroxyacyl-[acyl-carrier-protein] dehydratase (n-C8:0), EC 2.3.1.-, 2.3.1.85, 2.3.1.86, 4.2.1.58, 4.2.1.59, 4.2.1.61
   (R)-3-Hydroxyoctanoyl-[acyl-carrier protein] → H2O + Trans-Oct-2-enoyl-[acyl-carrier protein]  (cytosol)
   Genes: k141_18_61 or k141_75_22
   KEGG R04537; MetaNetX MNXR94888

2. Enoyl-[acyl-carrier-protein] reductase (NADH) (n-C8:0), EC 2.3.1.-
   H+ + NADH + Trans-Oct-2-enoyl-[acyl-carrier protein] → NAD+ + Octanoyl-ACP (n-C8:0ACP)  (cytosol)
   Genes: k141_20_126
   MetaNetX MNXR97867

3. Fatty-acyl-ACP hydrolase, EC 3.1.2.21
   H2O + Octanoyl-ACP (n-C8:0ACP) → Acyl carrier protein + H+ + Octanoate (n-C8:0)  (cytosol)
   Genes: k141_105_92
   MetaNetX MNXR99125

4. Acyl-[acyl-carrier-protein] synthetase  (n-C14:1), EC 6.2.1.20
   Acyl carrier protein + ATP + Tetradecenoate (n-C14:1) → AMP + Diphosphate + Cis-tetradec-7-enoyl-[acyl-carrier protein] (n-C14:1)  (cytosol)
   Genes: k141_108_179 or (k141_102_68 and k141_108_179)
   MetaNetX MNXR95141

5. Fatty-acyl-ACP hydrolase, EC 3.1.2.14
   H2O + Cis-tetradec-7-enoyl-[acyl-carrier protein] (n-C14:1) → Acyl carrier protein + H+ + Tetradecenoate (n-C14:1)  (cytosol)
   Genes: k141_105_92
   MetaNetX MNXR99093

6. Acyl-[acyl-carrier-protein] synthetase  (n-C16:1)
   Acyl carrier protein + ATP + Hexadecenoate (n-C16:1) → AMP + Cis-hexadec-9-enoyl-[acyl-carrier protein] (n-C16:1) + Diphosphate  (cytosol)
   Genes: k141_108_179 or (k141_102_68 and k141_108_179)
   MetaNetX MNXR95143

7. Fatty-acyl-ACP hydrolase, EC 3.1.2.14
   H2O + Cis-hexadec-9-enoyl-[acyl-carrier protein] (n-C16:1) → Acyl carrier protein + H+ + Hexadecenoate (n-C16:1)  (cytosol)
   Genes: k141_105_92
   MetaNetX MNXR99103

8. Acyl-[acyl-carrier-protein] synthetase  (n-C12:0), EC 6.2.1.
   Acyl carrier protein + ATP + Dodecanoate (n-C12:0) → AMP + Dodecanoyl-ACP (n-C12:0ACP) + Diphosphate  (cytosol)
   Genes: k141_108_179 or (k141_102_68 and k141_108_179)
   MetaNetX MNXR95146

9. Fatty-acyl-ACP hydrolase, EC 3.1.2.21
   Dodecanoyl-ACP (n-C12:0ACP) + H2O → Acyl carrier protein + Dodecanoate (n-C12:0) + H+  (cytosol)
   Genes: k141_105_92
   MetaNetX MNXR99087

10. Acyl-[acyl-carrier-protein] synthetase  (n-C8:0), EC 6.2.1.
   Acyl carrier protein + ATP + Octanoate (n-C8:0) → AMP + Octanoyl-ACP (n-C8:0ACP) + Diphosphate  (cytosol)
   Genes: k141_108_179 or (k141_102_68 and k141_108_179)
   MetaNetX MNXR95148

11. Enoyl-[acyl-carrier-protein] reductase (NADPH) (n-C8:0), EC 2.3.1.86
   H+ + NADPH + Trans-Oct-2-enoyl-[acyl-carrier protein] → NADP+ + Octanoyl-ACP (n-C8:0ACP)  (cytosol)
   Genes: k141_20_126
   MetaNetX MNXR97868

12. D-alanine-D-alanine ligase (reversible), EC 6.3.2.4
   2 D-Alanine + ATP ⇌ ADP + D-Alanyl-D-alanine + H+ + Phosphate  (cytosol)
   Genes: k141_105_115 or k141_75_107
   Rhea 11224, 11225; KEGG R01150; MetaNetX MNXR95678

13. UDP-N-acetylmuramoyl-L-alanyl-D-glutamyl-meso-2,6-diaminopimeloyl-D-alanyl-D-alanine synthetase, EC 6.3.2.10
   D-Alanyl-D-alanine + ATP + UDP-N-acetylmuramoyl-L-alanyl-D-gamma-glutamyl-meso-2,6-diaminopimelate → ADP + H+ + Phosphate + UDP-N-acetylmuramoyl-L-alanyl-D-glutamyl-meso-2,6-diaminopimeloyl-D-alanyl-D-alanine  (cytosol)
   Genes: k141_75_113
   MetaNetX MNXR105094

14. Phospho-N-acetylmuramoyl-pentapeptide-transferase (meso-2,6-diaminopimelate), EC 2.7.8.13
   Undecaprenyl phosphate + UDP-N-acetylmuramoyl-L-alanyl-D-glutamyl-meso-2,6-diaminopimeloyl-D-alanyl-D-alanine → Undecaprenyl-diphospho-N-acetylmuramoyl-L-alanyl-D-glutamyl-meso-2,6-diaminopimeloyl-D-alanyl-D-alanine + UMP  (cytosol)
   Genes: k141_75_112
   MetaNetX MNXR102373

15. UDP-N-acetylglucosamine-N-acetylmuramyl-(pentapeptide)pyrophosphoryl-undecaprenol N-acetylglucosamine transferase, EC 2.4.1.227
   UDP-N-acetyl-D-glucosamine + Undecaprenyl-diphospho-N-acetylmuramoyl-L-alanyl-D-glutamyl-meso-2,6-diaminopimeloyl-D-alanyl-D-alanine → H+ + Undecaprenyl-diphospho-N-acetylmuramoyl-(N-acetylglucosamine)-L-ala-D-glu-meso-2,6-diaminopimeloyl-D-ala-D-ala + UDP  (cytosol)
   Genes: k141_75_109
   Rhea 31227, 31228; KEGG R05032, R06174; MetaNetX MNXR139325

16. Ethanolamine ammonia-lyase, EC 4.3.1.7
   Ethanolamine → Acetaldehyde + Ammonium  (cytosol)
   Genes: k141_64_166 or (k141_64_165 and k141_64_166)
   Rhea 15313, 15314; KEGG R00749; MetaNetX MNXR97968

17. Fatty-acid-CoA ligase (decanoate transport via vectoral Co-A coupling)
   ATP [cytosol] + CoA [cytosol] + Decanoate (n-C10:0) [periplasm] + H+ [periplasm] → AMP [cytosol] + Decanoyl-CoA (n-C10:0CoA) [cytosol] + H+ [cytosol] + Diphosphate [cytosol]
   Genes: k141_37_167 or k141_37_268 or k141_64_13
   MetaNetX MNXR99142

18. Fatty-acid-CoA thioesterase (decanoate), EC 3.1.2.2
   Decanoyl-CoA (n-C10:0CoA) + H2O → CoA + Decanoate (n-C10:0) + H+  (cytosol)
   Genes: k141_105_42
   MetaNetX MNXR99127

19. Fatty-acid-CoA ligase (dodecanoate transport via vectoral Co-A coupling)
   ATP [cytosol] + CoA [cytosol] + Dodecanoate (n-C12:0) [periplasm] + H+ [periplasm] → AMP [cytosol] + Dodecanoyl-CoA (n-C12:0CoA) [cytosol] + H+ [cytosol] + Diphosphate [cytosol]
   Genes: k141_37_167 or k141_37_268 or k141_64_13
   MetaNetX MNXR99144

20. Fatty-acid-CoA thioesterase (dodecanoate), EC 3.1.2.2
   Dodecanoyl-CoA (n-C12:0CoA) + H2O → CoA + Dodecanoate (n-C12:0) + H+  (cytosol)
   Genes: k141_105_42
   MetaNetX MNXR99128

21. Fatty-acid-CoA ligase (tetradecanoate transport via vectoral Co-A coupling)
   ATP [cytosol] + CoA [cytosol] + H+ [periplasm] + Tetradecanoate (n-C14:0) [periplasm] → AMP [cytosol] + H+ [cytosol] + Diphosphate [cytosol] + Tetradecanoyl-CoA (n-C14:0CoA) [cytosol]
   Genes: k141_37_167 or k141_37_268 or k141_64_13
   MetaNetX MNXR99147

22. Fatty-acid-CoA thioesterase (tetradecanoate), EC 3.1.2.2
   H2O + Tetradecanoyl-CoA (n-C14:0CoA) → CoA + H+ + Tetradecanoate (n-C14:0)  (cytosol)
   Genes: k141_105_42
   MetaNetX MNXR99129

23. Fatty-acid-CoA ligase (tetradecenoate transport via vectoral Co-A coupling)
   ATP [cytosol] + CoA [cytosol] + H+ [periplasm] + Tetradecenoate (n-C14:1) [periplasm] → AMP [cytosol] + H+ [cytosol] + Diphosphate [cytosol] + Tetradecenoyl-CoA (n-C14:1CoA) [cytosol]
   Genes: k141_37_167 or k141_37_268 or k141_64_13
   MetaNetX MNXR99149

24. Fatty-acid-CoA thioesterase (tetradecenoate)
   H2O + Tetradecenoyl-CoA (n-C14:1CoA) → CoA + H+ + Tetradecenoate (n-C14:1)  (cytosol)
   Genes: k141_105_42
   MetaNetX MNXR99130

25. Fatty-acid-CoA ligase (hexadecanoate transport via vectoral Co-A coupling)
   ATP [cytosol] + CoA [cytosol] + H+ [periplasm] + Hexadecanoate (n-C16:0) [periplasm] → AMP [cytosol] + H+ [cytosol] + Palmitoyl-CoA (n-C16:0CoA) [cytosol] + Diphosphate [cytosol]
   Genes: k141_37_167 or k141_37_268 or k141_64_13
   Rhea 51716, 51717; MetaNetX MNXR99155

26. Fatty-acid-CoA thioesterase (hexadecanoate), EC 3.1.2.2, 3.1.2.22
   H2O + Palmitoyl-CoA (n-C16:0CoA) → CoA + H+ + Hexadecanoate (n-C16:0)  (cytosol)
   Genes: k141_105_42
   Rhea 16645, 16646; KEGG R01274; MetaNetX MNXR99131

27. Fatty-acid-CoA ligase (hexadecenoate transport via vectoral Co-A coupling)
   ATP [cytosol] + CoA [cytosol] + H+ [periplasm] + Hexadecenoate (n-C16:1) [periplasm] → AMP [cytosol] + H+ [cytosol] + Hexadecenoyl-CoA (n-C16:1CoA) [cytosol] + Diphosphate [cytosol]
   Genes: k141_37_167 or k141_37_268 or k141_64_13
   MetaNetX MNXR99158

28. Fatty-acid-CoA thioesterase (hexadecenoate)
   H2O + Hexadecenoyl-CoA (n-C16:1CoA) → CoA + H+ + Hexadecenoate (n-C16:1)  (cytosol)
   Genes: k141_105_42
   MetaNetX MNXR99132

29. Fatty-acid-CoA ligase (octadecanoate transport via vectoral Co-A coupling)
   ATP [cytosol] + CoA [cytosol] + H+ [periplasm] + Octadecanoate (n-C18:0) [periplasm] → AMP [cytosol] + H+ [cytosol] + Diphosphate [cytosol] + Stearoyl-CoA (n-C18:0CoA) [cytosol]
   Genes: k141_37_167 or k141_37_268 or k141_64_13
   Rhea 51720, 51721; MetaNetX MNXR99167

30. Fatty-acid-CoA thioesterase (octadecanoate), EC 3.1.2.2
   H2O + Stearoyl-CoA (n-C18:0CoA) → CoA + H+ + Octadecanoate (n-C18:0)  (cytosol)
   Genes: k141_105_42
   Rhea 30139, 30140; KEGG R08174; MetaNetX MNXR99133

31. Fatty-acid-CoA ligase (octadecenoate transport via vectoral Co-A coupling)
   ATP [cytosol] + CoA [cytosol] + H+ [periplasm] + Octadecenoate (n-C18:1) [periplasm] → AMP [cytosol] + H+ [cytosol] + Octadecenoyl-CoA (n-C18:1CoA) [cytosol] + Diphosphate [cytosol]
   Genes: k141_37_167 or k141_37_268 or k141_64_13
   MetaNetX MNXR99173

32. Fatty-acid-CoA thioesterase (octadecenoate)
   H2O + Octadecenoyl-CoA (n-C18:1CoA) → CoA + H+ + Octadecenoate (n-C18:1)  (cytosol)
   Genes: k141_105_42
   MetaNetX MNXR99134

33. Fatty-acid-CoA ligase (hexanoate transport via vectoral Co-A coupling)
   ATP [cytosol] + CoA [cytosol] + H+ [periplasm] + Hexanoate (n-C6:0) [periplasm] → AMP [cytosol] + H+ [cytosol] + Hexanoyl-CoA (n-C6:0CoA) [cytosol] + Diphosphate [cytosol]
   Genes: k141_37_167 or k141_37_268 or k141_64_13
   MetaNetX MNXR99204

34. Fatty-acid-CoA thioesterase (hexanoate)
   H2O + Hexanoyl-CoA (n-C6:0CoA) → CoA + H+ + Hexanoate (n-C6:0)  (cytosol)
   Genes: k141_105_42
   MetaNetX MNXR99139

35. Fatty-acid-CoA ligase (octanoate transport via vectoral Co-A coupling)
   ATP [cytosol] + CoA [cytosol] + H+ [periplasm] + Octanoate (n-C8:0) [periplasm] → AMP [cytosol] + H+ [cytosol] + Octanoyl-CoA (n-C8:0CoA) [cytosol] + Diphosphate [cytosol]
   Genes: k141_37_167 or k141_37_268 or k141_64_13
   Rhea 51824, 51825; MetaNetX MNXR99206

36. Fatty-acid-CoA thioesterase (octanoate)
   H2O + Octanoyl-CoA (n-C8:0CoA) → CoA + H+ + Octanoate (n-C8:0)  (cytosol)
   Genes: k141_105_42
   Rhea 30143, 30144; MetaNetX MNXR99140

37. Glucosamine-1-phosphate N-acetyltransferase, EC 2.3.1.157, 2.3.1.4
   Acetyl-CoA + D-Glucosamine 1-phosphate → N-Acetyl-D-glucosamine 1-phosphate + CoA + H+  (cytosol)
   Genes: k141_55_27
   MetaNetX MNXR99841

38. UDP-N-acetylglucosamine diphosphorylase, EC 2.7.7.23
   N-Acetyl-D-glucosamine 1-phosphate + H+ + UTP → Diphosphate + UDP-N-acetyl-D-glucosamine  (cytosol)
   Genes: k141_55_27
   MetaNetX MNXR105033

39. UDP-N-acetylglucosamine 1-carboxyvinyltransferase, EC 2.5.1.7
   Phosphoenolpyruvate + UDP-N-acetyl-D-glucosamine → Phosphate + UDP-N-acetyl-3-O-(1-carboxyvinyl)-D-glucosamine  (cytosol)
   Genes: k141_99_78
   Rhea 18681, 18682; KEGG R00660; MetaNetX MNXR105032

40. UDP-N-acetylenolpyruvoylglucosamine reductase, EC 1.3.1.98
   H+ + NADPH + UDP-N-acetyl-3-O-(1-carboxyvinyl)-D-glucosamine → NADP+ + UDP-N-acetylmuramate  (cytosol)
   Genes: k141_108_364 or k141_69_4
   Rhea 12248, 12249; KEGG R03192; MetaNetX MNXR141027

41. UDP-N-acetylmuramoyl-L-alanine synthetase, EC 6.3.2.8
   L-Alanine + ATP + UDP-N-acetylmuramate → ADP + H+ + Phosphate + UDP-N-acetylmuramoyl-L-alanine  (cytosol)
   Genes: k141_75_108 or k141_90_29
   Rhea 23372, 23373; KEGG R03193; MetaNetX MNXR141024

42. UDP-N-acetylmuramoyl-L-alanyl-D-glutamate synthetase, EC 6.3.2.9
   ATP + D-Glutamate + UDP-N-acetylmuramoyl-L-alanine → ADP + H+ + Phosphate + UDP-N-acetylmuramoyl-L-alanyl-D-glutamate  (cytosol)
   Genes: k141_75_111
   Rhea 16429, 16430; KEGG R02783; MetaNetX MNXR105038

43. UDP-N-acetylmuramoyl-L-alanyl-D-glutamyl-meso-2,6-diaminopimelate synthetase, EC 6.3.2.13
   Meso-2,6-Diaminoheptanedioate + ATP + UDP-N-acetylmuramoyl-L-alanyl-D-glutamate → ADP + H+ + Phosphate + UDP-N-acetylmuramoyl-L-alanyl-D-gamma-glutamyl-meso-2,6-diaminopimelate  (cytosol)
   Genes: k141_75_114
   MetaNetX MNXR105013

44. UTP-glucose-1-phosphate uridylyltransferase (irreversible), EC 2.7.7.64, 2.7.7.9
   D-Glucose 1-phosphate + H+ + UTP → Diphosphate + UDPglucose  (cytosol)
   Genes: k141_20_71 or k141_23_9 or (k141_20_71 and k141_68_208)
   Rhea 19889, 19890; KEGG R00289; MetaNetX MNXR143121

45. Glutamine-fructose-6-phosphate transaminase, EC 2.6.1.16
   D-Fructose 6-phosphate + L-Glutamine → D-Glucosamine 6-phosphate + L-Glutamate  (cytosol)
   Genes: k141_55_28
   MetaNetX MNXR100107

46. Phosphoglucosamine mutase, EC 5.4.2.10
   D-Glucosamine 1-phosphate ⇌ D-Glucosamine 6-phosphate  (cytosol)
   Genes: k141_99_91
   Rhea 23424, 23425; KEGG R02060; MetaNetX MNXR102526

47. Glutamate racemase, EC 5.1.1.3
   D-Glutamate ⇌ L-Glutamate  (cytosol)
   Genes: k141_46_101 or k141_67_3
   Rhea 12813, 12814; KEGG R00260; MetaNetX MNXR100288

48. Myo-inositol 1-phosphatase, EC 3.1.3.25
   H2O + 1D-myo-Inositol 1-phosphate → Myo-Inositol + Phosphate  (cytosol)
   Genes: k141_64_271 or k141_90_12
   Rhea 27670, 27671; KEGG R01185; MetaNetX MNXR101570

49. Undecaprenyl-diphosphatase
   H2O + Undecaprenyl diphosphate → H+ + Phosphate + Undecaprenyl phosphate  (cytosol)
   Genes: k141_108_444 or k141_20_115 or k141_30_46
   Rhea 17069, 17070; MetaNetX MNXR105042

50. Undecaprenyl-diphosphatase (periplasm)
   H2O + Undecaprenyl diphosphate → H+ + Phosphate + Undecaprenyl phosphate  (extracellular space)
   Genes: k141_108_444
   Rhea 17069, 17070; MetaNetX MNXR105042

51. GDP-mannose mannosyl hydrolase
   GDP-D-mannose + H2O → GDP + H+ + D-Mannose  (cytosol)
   Genes: k141_68_199
   Rhea 28102, 28103; MetaNetX MNXR100091

52. GDP-mannose phyrophosphatase, EC 3.6.1.-, 3.6.1.21
   GDP-D-mannose + H2O → GMP + 2 H+ + D-Mannose 1-phosphate  (cytosol)
   Genes: k141_64_200
   Rhea 27978, 27979; KEGG R00881; MetaNetX MNXR100092

53. Mannose-1-phosphate guanylyltransferase (GDP), EC 2.7.7.22
   GDP + H+ + D-Mannose 1-phosphate → GDP-D-mannose + Phosphate  (cytosol)
   Genes: k141_23_9 or k141_68_201 or k141_68_211
   Rhea 12905, 12906; KEGG R00883; MetaNetX MNXR101376

Genes: k141_18_61, k141_75_22, k141_108_179, k141_102_68, k141_105_115, k141_75_107, k141_20_126, k141_64_166, k141_64_165, k141_105_92, k141_105_42, k141_37_167, k141_37_268, k141_64_13, k141_55_27, k141_20_71, k141_23_9, k141_68_208, k141_68_199, k141_64_200, k141_55_28, k141_46_101, k141_67_3, k141_68_201, k141_68_211, k141_64_271, k141_90_12, k141_75_112, k141_99_91, k141_75_114, k141_99_78, k141_75_109, k141_75_111, k141_75_108, k141_90_29, k141_108_364, k141_69_4, k141_108_444, k141_20_115, k141_30_46, k141_75_113

Subsystem: Cell Envelope Biosynthesis